Methionine and cysteine metabolism in Campylobacter jejuni subsp jejuni 6399
Subsystem of AGORA2 Campylobacter jejuni subsp jejuni 6399, a genome-scale metabolic model of Campylobacter jejuni subsp jejuni 6399, version 2.01. It holds 21 reactions and 23 genes.

- 5 Methyltetrahydropteroyltri L glutamate + S-Adenosyl-L-homocysteine + H+ <-> S-Adenosyl-L-methionine + Tetrahydropteroyltri L glutamate in the cytosol. Methyltransferase (EC 2.1.1.-), encoded by CJMHH3_RS03310.
- 3 S-Adenosyl-L-methionine <-> 3 5-Methylthioadenosine + 4 H+ + Nicotianamine in the cytosol. S-adenosyl-L-methionine:S-adenosyl-L-methionine 3-amino-3-carboxypropyltransferase, encoded by CJMHH3_RS06745.
- Acetyl-CoA + L-homoserine <-> O-Acetyl-L-homoserine + CoA in the cytosol. homoserine O-trans-acetylase (EC 2.3.1.31), encoded by 1111074.3.76.peg.
- O-Acetyl-L-homoserine + Hydrogen sulfide -> Acetate + H+ + L-homocysteine in the cytosol. O-acetylhomoserine (thiol)-lyase (EC 2.5.1.49), encoded by 1111074.3.75.peg.
- O-Acetyl-L-homoserine + Reduced thioredoxin + thiosulfate(2-) <-> Acetate + H+ + L-homocysteine + Sulfite + Oxidized thioredoxin in the cytosol. O-Acetyl-L-homoserine acetate-lyase (EC 2.5.1.49), encoded by CJMHH3_RS00405.
- O-Acetyl-L-serine + Reduced thioredoxin + thiosulfate(2-) <-> Acetate + L-cysteine + H+ + Sulfite + Oxidized thioredoxin in the cytosol. cysteine synthase (Thiosulfate) (EC 2.5.1.47), encoded by CJMHH3_RS06745.
- L-cysteine + H2O -> Hydrogen sulfide + Ammonium + Pyruvate in the cytosol. Cysteine Desulfhydrase (EC 4.4.1.1), encoded by CJMHH3_RS07810 or CJMHH3_RS07815 or WP_002858365.1.
- O-Acetyl-L-serine + Hydrogen sulfide -> Acetate + L-cysteine + H+ in the cytosol. cysteine synthase (EC 2.5.1.47), encoded by 1111074.3.1302_5.peg.
- Hydrogen sulfide + O-Succinyl-L-homoserine -> H+ + L-homocysteine + Succinate in the cytosol. O-succinylhomoserine lyase (H2S), irreversible (EC 4.2.99.9), encoded by CJMHH3_RS00405.
- L-homocysteine + L-serine -> L-cystathionine + H2O in the cytosol. Cystathionine Beta-Synthase (EC 4.2.1.22), encoded by 1111074.3.1302_5.peg.
- L-cystathionine + H2O -> L-homocysteine + Ammonium + Pyruvate in the cytosol. cystathionine b-lyase (EC 4.4.1.8), encoded by 1111074.3.1500_18.peg or 1111074.3.1501_18.peg.
- 5 Methyltetrahydropteroyltri L glutamate + L-homocysteine -> L-methionine + Tetrahydropteroyltri L glutamate in the cytosol. 5 methyltetrahydropteroyltriglutamate homocysteine S methyltransferase (EC 2.1.1.14), encoded by 1111074.3.635_18.peg.
- ATP + H2O + L-methionine -> S-Adenosyl-L-methionine + phosphate + Diphosphate in the cytosol. Methionine Adenosyltransferase (EC 2.5.1.6), encoded by CJMHH3_RS05475.
- L-Methionine Sulfoxide + Reduced thioredoxin <-> H2O + L-methionine + Oxidized thioredoxin in the cytosol. L-methionine-S-oxide reductase, reversible (EC 1.8.4.13, 1.8.4.14), encoded by CJMHH3_RS05950.
- 3-mercaptopyruvate + Sulfite -> Pyruvate + thiosulfate(2-) in the cytosol. 3-Mercaptopyruvate:Cyanide Sulfurtransferase (EC 2.8.1.2), encoded by CJMHH3_RS00640 or WP_002851400.1.
- 3-Mercaptolactate + NAD+ <-> H+ + 3-mercaptopyruvate + NADH in the cytosol. 3-Mercaptolactate:NAD+ Oxidoreductase (EC 1.1.1.27), encoded by WP_019108890.1 or CJMHH3_RS03140.
- hydrogen cyanide + 3-mercaptopyruvate -> H+ + Pyruvate + thiocyanate in the cytosol. 3-Mercaptopyruvate Sulfurtransferase (EC 2.8.1.2), encoded by WP_002851400.1 or CJMHH3_RS00640.
- S-Ribosyl-L-homocysteine -> 4,5-dihydroxy-2,3-pentanedione + L-homocysteine in the cytosol. S-ribosylhomocysteine cleavage enzyme (EC 4.4.1.21), encoded by CJMHH3_RS03295.
- Acetyl-CoA + L-serine -> O-Acetyl-L-serine + CoA in the cytosol. Serine acetyltransferase (EC 2.3.1.30), encoded by 1111074.3.1569_1.peg.
- 2 Ferrocytochrome C + 2 H+ + sulfate -> 2 Ferricytochrome c + H2O + Sulfite in the cytosol. Sulfate reductase (EC 1.8.2.1), encoded by WP_002858705.1.
- L-serine -> Ammonium + Pyruvate in the cytosol. L-Serine Ammonia-Lyase Ec:4.3.1.17, encoded by WP_002851484.1 or (CJMHH3_RS02345 and CJMHH3_RS02345).